Biotin metabolism - Dehalococcoides mccartyi CBDB1
KEGG pathway deh00780
Organism: Dehalococcoides mccartyi CBDB1 (Prokaryotes > Bacteria > Chloroflexota > Dehalococcoides)
The steps and any description are KEGG's general ones. This genome's genes are matched to them by orthology.
Class: Metabolism > Metabolism of cofactors and vitamins

Biotin (vitamin H or vitamin B7) is the essential cofactor of biotin-dependent carboxylases, such as pyruvate carboxylase and acetyl-CoA carboxylase. Mammals cannot synthesize biotin, while in bacteria, fungi, and plants it is synthesized from pimelate thioester through different pathways. In E. coli and many organisms, pimelate thioester is derived from malonyl-ACP. The pathway starts with the methylation to malonyl-ACP methyl ester, followed by the fatty acid chain elongation cycle to form pimeloyl-ACP methyl ester, which is then demethylated to form pimeloyl-ACP. Pimeloyl-ACP is converted to biotin through the final four steps in the biotin bicyclic ring assembly, which are conserved among biotin-producing organisms. In B. subtilis, biotin is derived from pimeloyl-ACP formed by oxidative cleavage of long-chain acyl-ACPs. Some bacteria synthesize biotin from pimeloyl-CoA derived from pimelate. Biotin is covalently attached to biotin-dependent carboxylase by biotin protein ligase, also known as holocarboxylase synthase in mammals, to form an active holocarboxylase. After degradation of the biotinylated carboxylase into biocytin, it is further degraded by biotinidase to release free biotin, which is recycled in holocarboxylase synthesis. Biotin is catabolized by beta-oxidation of the valeric acid side chain or oxidation of sulfur in the heterocyclic ring.

Pimeloyl-ACP biosynthesis, BioC-BioH pathway, malonyl-ACP => pimeloyl-ACP (module M00572, partly present):
(1) Malonyl-[acyl-carrier protein] => Malonyl-[acp] methyl ester. Reaction R09543. No gene is listed for this step.
(2) Malonyl-[acp] methyl ester => 3-Ketoglutaryl-[acp] methyl ester. Malonyl-[acp] methyl ester + Malonyl-[acyl-carrier protein] <=> 3-Ketoglutaryl-[acp] methyl ester + CO2 + Acyl-carrier protein (R10115, EC 2.3.1.179). Catalysed by 3-oxoacyl-[acyl-carrier-protein] synthase II: fabF (cbdbA921).
(3) 3-Ketoglutaryl-[acp] methyl ester => 3-Hydroxyglutaryl-[acp] methyl ester. 3-Ketoglutaryl-[acp] methyl ester + NADPH + H+ <=> 3-Hydroxyglutaryl-[acp] methyl ester + NADP+ (R10116, EC 1.1.1.100). Catalysed by 3-oxoacyl-[acyl-carrier protein] reductase: fabG (cbdbA1205).
(4) 3-Hydroxyglutaryl-[acp] methyl ester => Enoylglutaryl-[acp] methyl ester. Reaction R10117. No gene is listed for this step.
(5) Enoylglutaryl-[acp] methyl ester => Glutaryl-[acp] methyl ester. Enoylglutaryl-[acp] methyl ester + NADPH + H+ <=> Glutaryl-[acp] methyl ester + NADP+ (R10118, EC 1.3.1.10). Catalysed by enoyl-[acyl-carrier protein] reductase I: fabI (cbdbA1199).
(6) Glutaryl-[acp] methyl ester => 3-Ketopimeloyl-[acp] methyl ester. Glutaryl-[acp] methyl ester + Malonyl-[acyl-carrier protein] <=> 3-Ketopimeloyl-[acp] methyl ester + CO2 + Acyl-carrier protein (R10119, EC 2.3.1.179). Catalysed by 3-oxoacyl-[acyl-carrier-protein] synthase II: fabF.
(7) 3-Ketopimeloyl-[acp] methyl ester => 3-Hydroxypimeloyl-[acp] methyl ester. 3-Ketopimeloyl-[acp] methyl ester + NADPH + H+ <=> 3-Hydroxypimeloyl-[acp] methyl ester + NADP+ (R10120, EC 1.1.1.100). Catalysed by 3-oxoacyl-[acyl-carrier protein] reductase: fabG.
(8) 3-Hydroxypimeloyl-[acp] methyl ester => Enoylpimeloyl-[acp] methyl ester. Reaction R10121. No gene is listed for this step.
(9) Enoylpimeloyl-[acp] methyl ester => Pimeloyl-[acyl-carrier protein] methyl ester. Enoylpimeloyl-[acp] methyl ester + NADPH + H+ <=> Pimeloyl-[acyl-carrier protein] methyl ester + NADP+ (R10122, EC 1.3.1.10). Catalysed by enoyl-[acyl-carrier protein] reductase I: fabI.
(10) Pimeloyl-[acyl-carrier protein] methyl ester => Pimeloyl-[acyl-carrier protein]. Reaction R09725. No gene is listed for this step.

Further reactions:
Biotin => Biotinyl-5'-AMP. ATP + Biotin <=> Diphosphate + Biotinyl-5'-AMP (R01074, EC 6.3.4.15). Catalysed by BirA family transcriptional regulator, biotin operon repressor / biotin---[acetyl-CoA-carboxylase] ligase: birA (cbdbA832).
Biotinyl-5'-AMP => Holo-[carboxylase]. Biotinyl-5'-AMP + Apo-[carboxylase] <=> AMP + Holo-[carboxylase] (R05145, EC 6.3.4.15). Catalysed by BirA family transcriptional regulator, biotin operon repressor / biotin---[acetyl-CoA-carboxylase] ligase: birA.

Compounds on the reference map, across all species:
L-Lysine; Urea; Biotin; 7,8-Diaminononanoate; Pimeloyl-CoA; 8-Amino-7-oxononanoate; Malonyl-[acyl-carrier protein]; Biotinyl-CoA; Dethiobiotin; Pimelate; Biocytin; Biotinyl-5'-AMP; Holo-[carboxylase]; Malonyl-[acp] methyl ester; Pimeloyl-[acyl-carrier protein]; Pimeloyl-[acyl-carrier protein] methyl ester; 3-Ketoglutaryl-[acp] methyl ester; 3-Hydroxyglutaryl-[acp] methyl ester; Enoylglutaryl-[acp] methyl ester; Glutaryl-[acp] methyl ester; 3-Ketopimeloyl-[acp] methyl ester; 3-Hydroxypimeloyl-[acp] methyl ester; Enoylpimeloyl-[acp] methyl ester; Bisnorbiotin; Tetranorbiotin; Biotin sulfoxide; Biotin sulfone; Long-chain acyl-[acyl-carrier protein]; 8-Amino-7-(carboxyamino)nonanoate

Related pathways:
Fatty acid biosynthesis
